Model Exported from COBRA Toolbox (emilpaulitz/PCM): MetaCyc:L-isoleucine biosynthesis I (from threonine)
Organism: an organism or community that the file does not name
3 reactions and 6 genes.

1. L-Isoleucine:2-oxoglutarate aminotransferase, EC 2.6.1.42
   alpha-Ketoglutarate, 2-Oxoglutarate + H+, proton + L-Isoleucine ⇌ Glutamate + (S)-3-Methyl-2-oxopentanoic acid  (chloroplast)
   Genes: LOC104418416

2. (R)-2,3-Dihydroxy-3-methylpentanoate hydro-lyase, EC 4.2.1.9
   (R)-2,3-Dihydroxy-3-methylpentanoate → H2O, water + (S)-3-Methyl-2-oxopentanoic acid  (chloroplast)
   Genes: lcl_NC_052619.1_prot_XP_039155869.1_2545

3. pyruvate:2-oxobutanoate acetaldehydetransferase (decarboxylating), EC 2.2.1.6
   Pyruvate + 2 H+, proton + 2-Oxobutanoate → CO2, carbon dioxide + (S)-2-Aceto-2-hydroxybutanoate  (chloroplast)
   Genes: LOC104426156 or LOC104434221 or lcl_NC_052613.1_prot_XP_039161809.1_47 or lcl_NC_052622.1_prot_XP_010037411.2_2597